Phenylalanine, tyrosine and tryptophan biosynthesis in Corynebacterium deserti GIMN1.010
Subsystem of KBase model GCF_001277995.1, a genome-scale metabolic model of Corynebacterium deserti GIMN1.010. It holds 19 reactions and 20 genes.
The model file names no subsystems; reactions are grouped by the subsystem or pathway that their identifiers have in BiGG, VMH, KEGG or MetaCyc, so a group may be only a fragment of its pathway.

- NADP + Pretyrosine -> NADPH + CO2 + L-Tyrosine in the cytosol. L-arogenate:NADP+ oxidoreductase (EC 1.3.1.78, 1.3.1.79), encoded by CDES_RS01240.
- ATP + Shikimate <-> ADP + H+ + 3-phosphoshikimate in the cytosol. ATP:shikimate 3-phosphotransferase (EC 2.7.1.71), encoded by CDES_RS07780.
- Phosphoenolpyruvate + 3-phosphoshikimate <-> Phosphate + 5-O--1-Carboxyvinyl-3-phosphoshikimate in the cytosol. Phosphoenolpyruvate:3-phosphoshikimate 5-O-(1-carboxyvinyl)-transferase (EC 2.5.1.19), encoded by CDES_RS03720.
- 5-O--1-Carboxyvinyl-3-phosphoshikimate -> Phosphate + Chorismate in the cytosol. 5-O-(1-Carboxyvinyl)-3-phosphoshikimate phosphate-lyase (chorismate-forming) (EC 4.2.3.5), encoded by CDES_RS07785.
- L-Glutamine + Chorismate -> Pyruvate + L-Glutamate + H+ + Anthranilate in the cytosol. Chorismate pyruvate-lyase (amino-accepting) (EC 4.1.3.27), encoded by CDES_RS13230 and CDES_RS13225.
- Anthranilate + PRPP -> PPi + H+ + N-5-phosphoribosyl-anthranilate in the cytosol. N-(5-Phospho-D-ribosyl)anthranilate:pyrophosphate phosphoribosyl-transferase (EC 2.4.2.18), encoded by CDES_RS13235.
- N-5-phosphoribosyl-anthranilate <-> 1-(2-carboxyphenylamino)-1-deoxyribulose 5-phosphate in the cytosol. N-(5-Phospho-beta-D-ribosyl)anthranilate ketol-isomerase (EC 5.3.1.24), encoded by CDES_RS13240.
- H+ + 1-(2-carboxyphenylamino)-1-deoxyribulose 5-phosphate -> H2O + CO2 + Indoleglycerol phosphate in the cytosol. 1-(2-Carboxyphenylamino)-1-deoxy-D-ribulose-5-phosphate carboxy-lyase(cyclizing) (EC 4.1.1.48), encoded by CDES_RS13240 and CDES_RS09045.
- Indoleglycerol phosphate <-> Glyceraldehyde3-phosphate + indol in the cytosol. (1S,2R)-1-C-(indol-3-yl)glycerol 3-phosphate D-glyceraldehyde-3-phosphate-lyase (EC 4.1.2.8, 4.2.1.20), encoded by CDES_RS13245 and CDES_RS13250.
- L-Serine + indol -> H2O + L-Tryptophan in the cytosol. L-serine hydro-lyase (adding indole; L-tryptophan-forming) (EC 4.2.1.122, 4.2.1.20), encoded by CDES_RS13245 and CDES_RS13250.
- NH3 + Chorismate -> H2O + Pyruvate + H+ + Anthranilate in the cytosol. chorismate pyruvate-lyase (amino-accepting; anthranilate-forming) (EC 4.1.3.27), encoded by CDES_RS13230 and CDES_RS13225.
- Chorismate -> Prephenate in the cytosol. Chorismate pyruvatemutase (EC 5.4.99.5), no gene assigned.
- H+ + Prephenate -> H2O + CO2 + Phenylpyruvate in the cytosol. prephenate hydro-lyase (decarboxylating; phenylpyruvate-forming) (EC 4.2.1.51, 4.2.1.91), encoded by CDES_RS12575.
- Oxaloacetate + Pretyrosine <-> L-Aspartate + Prephenate in the cytosol. L-arogenate:2-oxoglutarate aminotransferase (EC 2.6.1.57, 2.6.1.78), encoded by CDES_RS01215.
- NADP + Shikimate <-> NADPH + H+ + 3-Dehydroshikimate in the cytosol. Shikimate:NADP+ 3-oxidoreductase (EC 1.1.1.25, 1.1.1.282), encoded by CDES_RS07815 or CDES_RS02220 or CDES_RS05275.
- H2O + Phosphoenolpyruvate + D-Erythrose4-phosphate -> Phosphate + DAHP in the cytosol. Phosphoenolpyruvate:D-erythrose-4-phosphate C-(1-carboxyvinyl)transferase (phosphate hydrolysing, 2-carboxy-2-oxoethyl-forming) (EC 2.5.1.54, 4.1.2.15), encoded by CDES_RS09505 and CDES_RS04660.
- DAHP -> Phosphate + 5-Dehydroquinate in the cytosol. 2-Dehydro-3-deoxy-D-arabino-heptonate 7-phosphate phosphate-lyase (cyclyzing) (EC 4.2.3.4), encoded by CDES_RS07775.
- 5-Dehydroquinate -> H2O + 3-Dehydroshikimate in the cytosol. 3-Dehydroquinate hydro-lyase (EC 4.2.1.10), encoded by CDES_RS02215.
- NAD + Pretyrosine -> NADH + CO2 + L-Tyrosine in the cytosol. L-arogenate:NAD+ oxidoreductase (EC 1.3.1.43, 1.3.1.79), encoded by CDES_RS01240.